A KEGG organism pathway
Organism: Wolbachia endosymbiont of Dirofilaria (Dirofilaria) immitis (Prokaryotes > Bacteria > Alphaproteobacteria > Wolbachia)
The steps and any description are KEGG's general ones. This genome's genes are matched to them by orthology.

Reaction sequence 1 (genes listed for only part of it):
1) L-Aspartate => 4-Phospho-L-aspartate. ATP + L-Aspartate <=> ADP + 4-Phospho-L-aspartate (R00480, EC 2.7.2.4). Catalysed by aspartate kinase: GOY12_02410.
2) 4-Phospho-L-aspartate => L-Aspartate 4-semialdehyde. L-Aspartate 4-semialdehyde + Orthophosphate + NADP+ <=> 4-Phospho-L-aspartate + NADPH + H+ (R02291, EC 1.2.1.11). Catalysed by aspartate-semialdehyde dehydrogenase: GOY12_03330.
3) L-Aspartate 4-semialdehyde => (2S,4S)-4-Hydroxy-2,3,4,5-tetrahydrodipicolinate. L-Aspartate 4-semialdehyde + Pyruvate <=> (2S,4S)-4-Hydroxy-2,3,4,5-tetrahydrodipicolinate + H2O (R10147, EC 4.3.3.7). Catalysed by 4-hydroxy-tetrahydrodipicolinate synthase: GOY12_02685.
4) (2S,4S)-4-Hydroxy-2,3,4,5-tetrahydrodipicolinate => 2,3,4,5-Tetrahydrodipicolinate. 2,3,4,5-Tetrahydrodipicolinate + NAD+ + H2O <=> (2S,4S)-4-Hydroxy-2,3,4,5-tetrahydrodipicolinate + NADH + H+ (R04198, EC 1.17.1.8). Catalysed by 4-hydroxy-tetrahydrodipicolinate reductase: GOY12_01870. Alternatively: 2,3,4,5-Tetrahydrodipicolinate + NADP+ + H2O <=> (2S,4S)-4-Hydroxy-2,3,4,5-tetrahydrodipicolinate + NADPH + H+ (R04199, EC 1.17.1.8). Catalysed by 4-hydroxy-tetrahydrodipicolinate reductase: GOY12_01870.
5) 2,3,4,5-Tetrahydrodipicolinate => N-Succinyl-2-L-amino-6-oxoheptanedioate. Succinyl-CoA + 2,3,4,5-Tetrahydrodipicolinate + H2O <=> CoA + N-Succinyl-2-L-amino-6-oxoheptanedioate (R04365, EC 2.3.1.117). Catalysed by 2,3,4,5-tetrahydropyridine-2,6-dicarboxylate N-succinyltransferase: dapD (GOY12_00710).
6) N-Succinyl-2-L-amino-6-oxoheptanedioate <=> N-Succinyl-LL-2,6-diaminoheptanedioate. N-Succinyl-LL-2,6-diaminoheptanedioate + 2-Oxoglutarate <=> N-Succinyl-2-L-amino-6-oxoheptanedioate + L-Glutamate (R04475, EC 2.6.1.17). Catalysed by acetylornithine/N-succinyldiaminopimelate aminotransferase: GOY12_03195.
7) N-Succinyl-LL-2,6-diaminoheptanedioate => LL-2,6-Diaminoheptanedioate. N-Succinyl-LL-2,6-diaminoheptanedioate + H2O <=> Succinate + LL-2,6-Diaminoheptanedioate (R02734, EC 3.5.1.18). Catalysed by succinyl-diaminopimelate desuccinylase: dapE (GOY12_00945).
8) LL-2,6-Diaminoheptanedioate <=> meso-2,6-Diaminoheptanedioate (R02735, EC 5.1.1.7). Catalysed by diaminopimelate epimerase: dapF (GOY12_02045).
9) meso-2,6-Diaminoheptanedioate => L-Lysine. Reaction R00451. No gene is listed for this step.

Further reactions:
  meso-2,6-Diaminoheptanedioate => UDP-N-acetylmuramoyl-L-alanyl-gamma-D-glutamyl-meso-2,6-diaminopimelate. ATP + UDP-N-acetylmuramoyl-L-alanyl-D-glutamate + meso-2,6-Diaminoheptanedioate <=> ADP + Orthophosphate + UDP-N-acetylmuramoyl-L-alanyl-gamma-D-glutamyl-meso-2,6-diaminopimelate (R02788, EC 6.3.2.13). Catalysed by UDP-N-acetylmuramoyl-L-alanyl-D-glutamate--2,6-diaminopimelate ligase: GOY12_01920.
  UDP-N-acetylmuramoyl-L-alanyl-gamma-D-glutamyl-meso-2,6-diaminopimelate => UDP-N-acetylmuramoyl-L-alanyl-D-glutamyl-6-carboxy-L-lysyl-D-alanyl-D-alanine. ATP + UDP-N-acetylmuramoyl-L-alanyl-gamma-D-glutamyl-meso-2,6-diaminopimelate + D-Alanyl-D-alanine <=> ADP + Orthophosphate + UDP-N-acetylmuramoyl-L-alanyl-D-glutamyl-6-carboxy-L-lysyl-D-alanyl-D-alanine (R04617, EC 6.3.2.10). Catalysed by UDP-N-acetylmuramoyl-tripeptide--D-alanyl-D-alanine ligase: murF (GOY12_02465).

Name of this pathway: Lysine biosynthesis - Wolbachia endosymbiont of Dirofilaria (Dirofilaria) immitis
KEGG pathway wef00300
Class: Metabolism > Amino acid metabolism
